Pathway: Biosynthesis of nucleotide sugars - Streptomyces sp. SCPE 10
KEGG pathway stsc01250
Organism: Streptomyces sp. SCPE 10
Projected from a reference pathway through KEGG orthologs, so not all of it need apply to this organism.
Only part of this genome's gene assignments is listed here.
Class: Pathway map

[UDP-GlcNAc biosynthesis, prokaryotes, Fru-6P => UDP-GlcNAc (module M00909, complete in this genome)]
(1) D-Fructose 6-phosphate => D-Glucosamine 6-phosphate. Reaction R00768.
(2) D-Glucosamine 6-phosphate => alpha-D-Glucosamine 1-phosphate. Reaction R02060.
(3) alpha-D-Glucosamine 1-phosphate => N-Acetyl-alpha-D-glucosamine 1-phosphate. Acetyl-CoA + alpha-D-Glucosamine 1-phosphate <=> CoA + N-Acetyl-alpha-D-glucosamine 1-phosphate (R05332, EC 2.3.1.157). Catalysed by bifunctional UDP-N-acetylglucosamine pyrophosphorylase / glucosamine-1-phosphate N-acetyltransferase: glmU (ACSP97_15425).
(4) N-Acetyl-alpha-D-glucosamine 1-phosphate => UDP-N-acetyl-alpha-D-glucosamine. UTP + N-Acetyl-alpha-D-glucosamine 1-phosphate <=> Diphosphate + UDP-N-acetyl-alpha-D-glucosamine (R00416, EC 2.7.7.23). Catalysed by bifunctional UDP-N-acetylglucosamine pyrophosphorylase / glucosamine-1-phosphate N-acetyltransferase: glmU.

[UDP-Glc biosynthesis, Glc => UDP-Glc (module M00549, partly present)]
(1) alpha-D-Glucose => alpha-D-Glucose 6-phosphate. Polyphosphate + alpha-D-Glucose <=> Polyphosphate + alpha-D-Glucose 6-phosphate (R02189, EC 2.7.1.63). Catalysed by polyphosphate glucokinase: ppgK (ACSP97_22815).
(2) alpha-D-Glucose 6-phosphate => D-Glucose 1-phosphate. D-Glucose 1-phosphate <=> alpha-D-Glucose 6-phosphate (R00959, EC 5.4.2.2). Catalysed by phosphoglucomutase: pgm (ACSP97_03190).
(3) D-Glucose 1-phosphate => UDP-glucose. Reaction R00289.

[Modules complete in this genome]
- UDP-GlcNAc biosynthesis, prokaryotes, Fru-6P => UDP-GlcNAc (M00909)
- UDP-MurNAc biosynthesis, Fru-6P => UDP-MurNAc (M00995)
